Pathway: Riboflavin metabolism - Arthrobacter sp. TES
KEGG pathway artt00740
Organism: Arthrobacter sp. TES (Prokaryotes > Bacteria > Actinomycetota > Arthrobacter)
Derived from the reference map by orthology, which does not show that the pathway is active here.
Only part of this genome's gene assignments is listed here.
Class: Metabolism > Metabolism of cofactors and vitamins

## Reactions
* GTP => 2,5-Diamino-6-(5-phospho-D-ribosylamino)pyrimidin-4(3H)-one. GTP + 4 H2O <=> Formate + 2,5-Diamino-6-(5-phospho-D-ribosylamino)pyrimidin-4(3H)-one + 2 Orthophosphate (R00425, EC 3.5.4.25). Catalysed by GTP cyclohydrolase II: ribA (IG195_18970).
* 2,5-Diamino-6-(5-phospho-D-ribosylamino)pyrimidin-4(3H)-one => 5-Amino-6-(5'-phosphoribosylamino)uracil. 2,5-Diamino-6-(5-phospho-D-ribosylamino)pyrimidin-4(3H)-one + H2O <=> 5-Amino-6-(5'-phosphoribosylamino)uracil + Ammonia (R03459, EC 3.5.4.26). Catalysed by diaminohydroxyphosphoribosylaminopyrimidine deaminase / 5-amino-6-(5-phosphoribosylamino)uracil reductase: ribD (IG195_18985).
* 5-Amino-6-(5'-phosphoribosylamino)uracil => 5-Amino-6-(5'-phospho-D-ribitylamino)uracil. 5-Amino-6-(5'-phospho-D-ribitylamino)uracil + NADP+ <=> 5-Amino-6-(5'-phosphoribosylamino)uracil + NADPH + H+ (R03458, EC 1.1.1.193). Catalysed by diaminohydroxyphosphoribosylaminopyrimidine deaminase / 5-amino-6-(5-phosphoribosylamino)uracil reductase: ribD.
* D-Ribulose 5-phosphate => L-3,4-Dihydroxybutan-2-one 4-phosphate. D-Ribulose 5-phosphate <=> L-3,4-Dihydroxybutan-2-one 4-phosphate + Formate (R07281, EC 4.1.99.12). Catalysed by 3,4-dihydroxy 2-butanone 4-phosphate synthase: ribB (IG195_18975).
